Glyoxylate and dicarboxylate metabolism in Escherichia coli KTE220
Subsystem of AGORA2 Escherichia coli KTE220, a genome-scale metabolic model of Escherichia coli KTE220, version 2.01. It holds 20 reactions and 41 genes.

1. 2-Hydroxy-3-oxoadipate glyoxylate-lyase (carboxylating)
   2-Hydroxy-3-oxoadipate + CO2 <-> 2-Oxoglutarate + glyoxylate + H+  (cytosol)
   Genes: A17E_RS12815

2. glyoxalate carboligase, EC 4.1.1.47
   2 glyoxylate + H+ -> 2-Hydroxy-3-oxopropanoate + CO2  (cytosol)
   Genes: WP_001304821.1 or A17E_RS22105

3. hydroxypyruvate isomerase, EC 5.3.1.22
   3-hydroxypyruvate <-> 2-Hydroxy-3-oxopropanoate  (cytosol)
   Genes: A17E_RS22100 or WP_000943566.1 or A17E_RS10840

4. tartronate semialdehyde reductase irreversible
   2-Hydroxy-3-oxopropanoate + H+ + NADH -> D-glycerate + NAD+  (cytosol)
   Genes: (WP_001303675.1 or WP_000765831.1 or A17E_RS08330 or A17E_RS22095) or (A17E_RS22095 or WP_000765831.1 or A17E_RS08330 or WP_001303675.1)

5. Glycerate Kinase, EC 2.7.1.165, 2.7.1.31
   ATP + D-glycerate -> D-Glycerate 2-phosphate + ADP + H+  (cytosol)
   Genes: WP_001443142.1 or A17E_RS16450 or A17E_RS12140

6. tartronate semialdehyde reductase, NADP, EC 1.1.1.60
   2-Hydroxy-3-oxopropanoate + H+ + NADPH <-> D-glycerate + NADP+  (cytosol)
   Genes: (A17E_RS08330 or WP_000765831.1 or A17E_RS22095 or WP_001303675.1) or (WP_001303675.1 or A17E_RS22095 or WP_000765831.1 or A17E_RS08330)

7. Glyoxylate Oxidase
   glyoxylate + H2O + NAD+ -> 2 H+ + NADH + oxalate(2-)  (cytosol)
   Genes: WP_000153502.1 or WP_001075697.1 or WP_000115964.1 or WP_000183973.1

8. Glyoxylate synthase, reversible, EC 2.3.3.9
   CoA + H+ + L-malate <-> Acetyl-CoA + glyoxylate + H2O  (cytosol)
   Genes: 1181766.3.3026_45.peg or 1181766.3.4141_44.peg

9. Formate Dehydrogenase, EC 1.2.1.2
   Formate + NAD+ -> CO2 + NADH  (cytosol)
   Genes: A17E_RS17250 or (A17E_RS17260 or A17E_RS17265) or A17E_RS17255 or A17E_RS17155 or (A17E_RS04335 or A17E_RS04340) or A17E_RS04350 or A17E_RS04345 or A17E_RS04330

10. Glycolaldehyde dehydrogenase, EC 1.2.1.21
   glycolaldehyde + H2O + NAD+ <-> glycolate + 2 H+ + NADH  (cytosol)
   Genes: A17E_RS17525

11. Glycolate oxidase, EC 1.1.3.15
   glycolate + O2 -> glyoxylate + Hydrogen peroxide  (cytosol)
   Genes: WP_000026117.1 or (A17E_RS09110 and unknown gene)

12. Glycolate oxidase, EC 1.1.3.15
   glycolate + Ubiquinone-8 -> glyoxylate + Ubiquinol-8  (cytosol)
   Genes: A17E_RS09110 and A17E_RS09120 and A17E_RS09115

13. Glycolate oxidase, EC 1.1.3.15
   glycolate + Menaquinone 8 -> glyoxylate + Menaquinol 8  (cytosol)
   Genes: A17E_RS09115 and A17E_RS09120 and A17E_RS09110

14. Glycolate oxidase, EC 1.1.3.15
   2-Demethylmenaquinone 8 + glycolate -> 2-Demethylmenaquinol 8 + glyoxylate  (cytosol)
   Genes: A17E_RS09115 and A17E_RS09120 and A17E_RS09110

15. lacaldehyde reductase (S-propane-1,2-diol forming), EC 1.1.1.77
   H+ + (S)-lactaldehyde + NADH <-> (S)-propane-1,2-diol + NAD+  (cytosol)
   Genes: (A17E_RS10565 or WP_001350150.1) or (WP_001350150.1 or A17E_RS10565)

16. Phosphoglycolate Phosphatase, EC 3.1.3.18
   2-phosphonatoglycolate(3-) + H2O -> glycolate + phosphate  (cytosol)
   Genes: A17E_RS07095 or WP_001031712.1

17. (R,R)-tartrate carboxy-lyase (D-glycerate-forming), irreversible
   H+ + L-tartrate -> CO2 + D-glycerate  (cytosol)
   Genes: A17E_RS0124000 and A17E_RS0124000

18. L(+)-tartrate dehydratase, EC 4.2.1.32
   L-tartrate -> H2O + Oxaloacetate  (cytosol)
   Genes: A17E_RS08600 or A17E_RS08605

19. tartrate dehydrogenase, EC 1.1.1.93
   NAD+ + L-tartrate <-> H+ + NADH + Oxaloglycolate  (cytosol)
   Genes: (A17E_RS0124000 and A17E_RS0124000) or A17E_RS0124000

20. meso-Tartaric acid:NAD+ oxidoreductase, EC 1.1.1.93
   NAD+ + meso-Tartrate <-> H+ + NADH + Oxaloglycolate  (cytosol)
   Genes: (A17E_RS0124000 and A17E_RS0124000) or A17E_RS0124000